Vitamin D metabolism in Homo sapiens
Subsystem of ecModel_batch (SysBioChalmers/EnzymeConstrained_humanModels), a genome-scale metabolic model of Homo sapiens. It holds 64 reactions and 6 genes.

1. HMR 2114
   provitamin D3 -> vitamin D3  (cytosol)

2. (No1)
   H+ [cytosol] + NADPH [cytosol] + O2 [cytosol] + vitamin D3 [cytosol] + 0.034722 prot_Q6VVX0 [extracellular] -> calcidiol [cytosol] + H2O [cytosol] + NADP+ [cytosol]
   Genes: CYP2R1

3. (arm)
   calcidiol + H+ + NADPH + O2 -> pmet_HMR_2129  (cytosol)
   Genes: COQ6 or CYP2E1 or CYP4V2

4. (No1)
   1.177e-05 prot_Q9Y2Z9 [extracellular] + pmet_HMR_2129 [cytosol] -> 23s,25-dihydroxyvitamin D3 [cytosol] + H2O [cytosol] + NADP+ [cytosol]
   Genes: COQ6

5. (arm)
   23s,25-dihydroxyvitamin D3 + H+ + NADH + O2 -> pmet_HMR_2131  (cytosol)
   Genes: COQ6 or CYP2E1 or CYP4V2

6. (No1)
   0.00099206 prot_Q9Y2Z9 [extracellular] + pmet_HMR_2131 [cytosol] -> 23S,25,26-trihydroxyvitamin D3 [cytosol] + H2O [cytosol] + NAD+ [cytosol]
   Genes: COQ6

7. (arm)
   23S,25,26-trihydroxyvitamin D3 + O2 -> pmet_HMR_2133  (cytosol)
   Genes: COQ6 or CYP2E1 or CYP4V2

8. (No1)
   1.7147e-05 prot_Q9Y2Z9 [extracellular] + pmet_HMR_2133 [cytosol] -> 25-hydroxyvitamin D3-26,23-lactol [cytosol] + H2O2 [cytosol]
   Genes: COQ6

9. (arm)
   25-hydroxyvitamin D3-26,23-lactol + O2 -> pmet_HMR_2135  (cytosol)
   Genes: COQ6 or CYP2E1 or CYP4V2

10. (No1)
   1.7147e-05 prot_Q9Y2Z9 [extracellular] + pmet_HMR_2135 [cytosol] -> 25-hydroxyvitamin D3-26,23-lactone [cytosol] + H2O2 [cytosol]
   Genes: COQ6

11. (No2)
   1.7147e-05 prot_P05181 [extracellular] + pmet_HMR_2135 [cytosol] -> 25-hydroxyvitamin D3-26,23-lactone [cytosol] + H2O2 [cytosol]
   Genes: CYP2E1

12. (No3)
   1.7147e-05 prot_Q6ZWL3 [extracellular] + pmet_HMR_2135 [cytosol] -> 25-hydroxyvitamin D3-26,23-lactone [cytosol] + H2O2 [cytosol]
   Genes: CYP4V2

13. (No2)
   1.7147e-05 prot_P05181 [extracellular] + pmet_HMR_2133 [cytosol] -> 25-hydroxyvitamin D3-26,23-lactol [cytosol] + H2O2 [cytosol]
   Genes: CYP2E1

14. (No3)
   1.7147e-05 prot_Q6ZWL3 [extracellular] + pmet_HMR_2133 [cytosol] -> 25-hydroxyvitamin D3-26,23-lactol [cytosol] + H2O2 [cytosol]
   Genes: CYP4V2

15. (No2)
   0.00099206 prot_P05181 [extracellular] + pmet_HMR_2131 [cytosol] -> 23S,25,26-trihydroxyvitamin D3 [cytosol] + H2O [cytosol] + NAD+ [cytosol]
   Genes: CYP2E1

16. (No3)
   0.00099206 prot_Q6ZWL3 [extracellular] + pmet_HMR_2131 [cytosol] -> 23S,25,26-trihydroxyvitamin D3 [cytosol] + H2O [cytosol] + NAD+ [cytosol]
   Genes: CYP4V2

17. (No2)
   1.177e-05 prot_P05181 [extracellular] + pmet_HMR_2129 [cytosol] -> 23s,25-dihydroxyvitamin D3 [cytosol] + H2O [cytosol] + NADP+ [cytosol]
   Genes: CYP2E1

18. (No3)
   1.177e-05 prot_Q6ZWL3 [extracellular] + pmet_HMR_2129 [cytosol] -> 23s,25-dihydroxyvitamin D3 [cytosol] + H2O [cytosol] + NADP+ [cytosol]
   Genes: CYP4V2

19. (No1)
   calcidiol [cytosol] + H+ [cytosol] + NADPH [cytosol] + O2 [cytosol] + 0.039683 prot_Q07973 [extracellular] -> (24R)-24,25-dihydroxycalciol [cytosol] + H2O [cytosol] + NADP+ [cytosol]
   Genes: CYP24A1

20. (No1)
   (24R)-24,25-dihydroxycalciol [cytosol] + H+ [cytosol] + NADH [cytosol] + O2 [cytosol] + 0.039683 prot_Q07973 [extracellular] -> calcitetrol [cytosol] + H2O [cytosol] + NAD+ [cytosol]
   Genes: CYP24A1

21. (arm)
   calcitetrol + NADPH + O2 -> pmet_HMR_2142  (cytosol)
   Genes: COQ6 or CYP2E1 or CYP4V2

22. (No1)
   1.177e-05 prot_Q9Y2Z9 [extracellular] + pmet_HMR_2142 [cytosol] -> 24-oxo-1alpha,25-dihydroxyvitamin D3 [cytosol] + H+ [cytosol] + H2O [cytosol] + NADP+ [cytosol]
   Genes: COQ6

23. (arm)
   24-oxo-1alpha,25-dihydroxyvitamin D3 + H+ + NADPH + O2 -> pmet_HMR_2144  (cytosol)
   Genes: COQ6 or CYP2E1 or CYP4V2

24. (No1)
   1.177e-05 prot_Q9Y2Z9 [extracellular] + pmet_HMR_2144 [cytosol] -> 24-oxo-1alpha,23,25-trihydroxyvitamin D3 [cytosol] + H2O [cytosol] + NADP+ [cytosol]
   Genes: COQ6

25. (No2)
   1.177e-05 prot_P05181 [extracellular] + pmet_HMR_2144 [cytosol] -> 24-oxo-1alpha,23,25-trihydroxyvitamin D3 [cytosol] + H2O [cytosol] + NADP+ [cytosol]
   Genes: CYP2E1

26. (No3)
   1.177e-05 prot_Q6ZWL3 [extracellular] + pmet_HMR_2144 [cytosol] -> 24-oxo-1alpha,23,25-trihydroxyvitamin D3 [cytosol] + H2O [cytosol] + NADP+ [cytosol]
   Genes: CYP4V2

27. (No2)
   1.177e-05 prot_P05181 [extracellular] + pmet_HMR_2142 [cytosol] -> 24-oxo-1alpha,25-dihydroxyvitamin D3 [cytosol] + H+ [cytosol] + H2O [cytosol] + NADP+ [cytosol]
   Genes: CYP2E1

28. (No3)
   1.177e-05 prot_Q6ZWL3 [extracellular] + pmet_HMR_2142 [cytosol] -> 24-oxo-1alpha,25-dihydroxyvitamin D3 [cytosol] + H+ [cytosol] + H2O [cytosol] + NADP+ [cytosol]
   Genes: CYP4V2

29. (arm)
   H+ + NADPH + O2 + vitamin D3 -> pmet_HMR_2117  (mitochondria)
   Genes: CYP2E1 or CYP27A1

30. (No1)
   1.177e-05 prot_P05181 [extracellular] + pmet_HMR_2117 [mitochondria] -> calcidiol [mitochondria] + H2O [mitochondria] + NADP+ [mitochondria]
   Genes: CYP2E1

31. (No1)
   calcidiol [mitochondria] + H+ [mitochondria] + NADPH [mitochondria] + O2 [mitochondria] + 0.039683 prot_Q07973 [extracellular] -> (24R)-24,25-dihydroxycalciol [mitochondria] + H2O [mitochondria] + NADP+ [mitochondria]
   Genes: CYP24A1

32. (No1)
   (24R)-24,25-dihydroxycalciol [mitochondria] + H+ [mitochondria] + NADH [mitochondria] + O2 [mitochondria] + 0.039683 prot_Q07973 [extracellular] -> calcitetrol [mitochondria] + H2O [mitochondria] + NAD+ [mitochondria]
   Genes: CYP24A1

33. (arm)
   calcitetrol + NADPH + O2 -> pmet_HMR_2143  (mitochondria)
   Genes: COQ6 or CYP2E1 or CYP4V2

34. (No1)
   1.177e-05 prot_Q9Y2Z9 [extracellular] + pmet_HMR_2143 [mitochondria] -> 24-oxo-1alpha,25-dihydroxyvitamin D3 [mitochondria] + H+ [mitochondria] + H2O [mitochondria] + NADP+ [mitochondria]
   Genes: COQ6

35. (arm)
   24-oxo-1alpha,25-dihydroxyvitamin D3 + H+ + NADPH + O2 -> pmet_HMR_2145  (mitochondria)
   Genes: COQ6 or CYP2E1 or CYP4V2

36. (No1)
   1.177e-05 prot_Q9Y2Z9 [extracellular] + pmet_HMR_2145 [mitochondria] -> 24-oxo-1alpha,23,25-trihydroxyvitamin D3 [mitochondria] + H2O [mitochondria] + NADP+ [mitochondria]
   Genes: COQ6

37. (No2)
   1.177e-05 prot_P05181 [extracellular] + pmet_HMR_2145 [mitochondria] -> 24-oxo-1alpha,23,25-trihydroxyvitamin D3 [mitochondria] + H2O [mitochondria] + NADP+ [mitochondria]
   Genes: CYP2E1

38. (No3)
   1.177e-05 prot_Q6ZWL3 [extracellular] + pmet_HMR_2145 [mitochondria] -> 24-oxo-1alpha,23,25-trihydroxyvitamin D3 [mitochondria] + H2O [mitochondria] + NADP+ [mitochondria]
   Genes: CYP4V2

39. (No2)
   1.177e-05 prot_P05181 [extracellular] + pmet_HMR_2143 [mitochondria] -> 24-oxo-1alpha,25-dihydroxyvitamin D3 [mitochondria] + H+ [mitochondria] + H2O [mitochondria] + NADP+ [mitochondria]
   Genes: CYP2E1

40. (No3)
   1.177e-05 prot_Q6ZWL3 [extracellular] + pmet_HMR_2143 [mitochondria] -> 24-oxo-1alpha,25-dihydroxyvitamin D3 [mitochondria] + H+ [mitochondria] + H2O [mitochondria] + NADP+ [mitochondria]
   Genes: CYP4V2

41. RE1309M (No1)
   (24R)-24,25-dihydroxycalciol [mitochondria] + H+ [mitochondria] + NADH [mitochondria] + O2 [mitochondria] + 0.039683 prot_Q07973 [extracellular] -> 23S,25,26-trihydroxyvitamin D3 [mitochondria] + H2O [mitochondria] + NAD+ [mitochondria]
   Genes: CYP24A1

42. (arm)
   23S,25,26-trihydroxyvitamin D3 + O2 -> pmet_HMR_2134  (mitochondria)
   Genes: COQ6 or CYP2E1 or CYP4V2

43. (No1)
   1.7147e-05 prot_Q9Y2Z9 [extracellular] + pmet_HMR_2134 [mitochondria] -> 25-hydroxyvitamin D3-26,23-lactol [mitochondria] + H2O2 [mitochondria]
   Genes: COQ6

44. (arm)
   25-hydroxyvitamin D3-26,23-lactol + O2 -> pmet_HMR_2136  (mitochondria)
   Genes: COQ6 or CYP2E1 or CYP4V2

45. (No1)
   1.7147e-05 prot_Q9Y2Z9 [extracellular] + pmet_HMR_2136 [mitochondria] -> 25-hydroxyvitamin D3-26,23-lactone [mitochondria] + H2O2 [mitochondria]
   Genes: COQ6

46. (No2)
   1.7147e-05 prot_P05181 [extracellular] + pmet_HMR_2136 [mitochondria] -> 25-hydroxyvitamin D3-26,23-lactone [mitochondria] + H2O2 [mitochondria]
   Genes: CYP2E1

47. (No3)
   1.7147e-05 prot_Q6ZWL3 [extracellular] + pmet_HMR_2136 [mitochondria] -> 25-hydroxyvitamin D3-26,23-lactone [mitochondria] + H2O2 [mitochondria]
   Genes: CYP4V2

48. (No2)
   1.7147e-05 prot_P05181 [extracellular] + pmet_HMR_2134 [mitochondria] -> 25-hydroxyvitamin D3-26,23-lactol [mitochondria] + H2O2 [mitochondria]
   Genes: CYP2E1

49. (No3)
   1.7147e-05 prot_Q6ZWL3 [extracellular] + pmet_HMR_2134 [mitochondria] -> 25-hydroxyvitamin D3-26,23-lactol [mitochondria] + H2O2 [mitochondria]
   Genes: CYP4V2

50. (reversible) (arm)
   calcidiol + H+ + NADPH + O2 -> pmet_HMR_2130_REV  (mitochondria)
   Genes: COQ6 or CYP2E1 or CYP4V2

51. (reversible) (No1)
   1.177e-05 prot_Q9Y2Z9 [extracellular] + pmet_HMR_2130_REV [mitochondria] -> 23s,25-dihydroxyvitamin D3 [mitochondria] + H2O [mitochondria] + NADP+ [mitochondria]
   Genes: COQ6

52. (arm)
   23s,25-dihydroxyvitamin D3 + H2O + NADP+ -> pmet_HMR_2130  (mitochondria)
   Genes: COQ6 or CYP2E1 or CYP4V2

53. (No1)
   6.5669e-06 prot_Q9Y2Z9 [extracellular] + pmet_HMR_2130 [mitochondria] -> calcidiol [mitochondria] + H+ [mitochondria] + NADPH [mitochondria] + O2 [mitochondria]
   Genes: COQ6

54. (No2)
   6.5669e-06 prot_P05181 [extracellular] + pmet_HMR_2130 [mitochondria] -> calcidiol [mitochondria] + H+ [mitochondria] + NADPH [mitochondria] + O2 [mitochondria]
   Genes: CYP2E1

55. (No3)
   6.5669e-06 prot_Q6ZWL3 [extracellular] + pmet_HMR_2130 [mitochondria] -> calcidiol [mitochondria] + H+ [mitochondria] + NADPH [mitochondria] + O2 [mitochondria]
   Genes: CYP4V2

56. (arm)
   23s,25-dihydroxyvitamin D3 + H+ + NADH + O2 -> pmet_HMR_2132  (mitochondria)
   Genes: COQ6 or CYP2E1 or CYP4V2

57. (No1)
   0.00099206 prot_Q9Y2Z9 [extracellular] + pmet_HMR_2132 [mitochondria] -> 23S,25,26-trihydroxyvitamin D3 [mitochondria] + H2O [mitochondria] + NAD+ [mitochondria]
   Genes: COQ6

58. (No2)
   0.00099206 prot_P05181 [extracellular] + pmet_HMR_2132 [mitochondria] -> 23S,25,26-trihydroxyvitamin D3 [mitochondria] + H2O [mitochondria] + NAD+ [mitochondria]
   Genes: CYP2E1

59. (No3)
   0.00099206 prot_Q6ZWL3 [extracellular] + pmet_HMR_2132 [mitochondria] -> 23S,25,26-trihydroxyvitamin D3 [mitochondria] + H2O [mitochondria] + NAD+ [mitochondria]
   Genes: CYP4V2

60. (reversible) (No2)
   1.177e-05 prot_P05181 [extracellular] + pmet_HMR_2130_REV [mitochondria] -> 23s,25-dihydroxyvitamin D3 [mitochondria] + H2O [mitochondria] + NADP+ [mitochondria]
   Genes: CYP2E1

61. (reversible) (No3)
   1.177e-05 prot_Q6ZWL3 [extracellular] + pmet_HMR_2130_REV [mitochondria] -> 23s,25-dihydroxyvitamin D3 [mitochondria] + H2O [mitochondria] + NADP+ [mitochondria]
   Genes: CYP4V2

62. (No2)
   0.0038052 prot_Q02318 [extracellular] + pmet_HMR_2117 [mitochondria] -> calcidiol [mitochondria] + H2O [mitochondria] + NADP+ [mitochondria]
   Genes: CYP27A1

63. (No1)
   H+ [mitochondria] + NADPH [mitochondria] + O2 [mitochondria] + vitamin D2 [mitochondria] + 0.0038052 prot_Q02318 [extracellular] -> 25-hydroxyvitamin D2 [mitochondria] + H2O [mitochondria] + NADP+ [mitochondria]
   Genes: CYP27A1

64. (No1)
   25-hydroxyvitamin D2 [mitochondria] + H+ [mitochondria] + NADPH [mitochondria] + O2 [mitochondria] + 0.039683 prot_Q07973 [extracellular] -> 24R,25-dihyoxyvitamin D2 [mitochondria] + H2O [mitochondria] + NADP+ [mitochondria]
   Genes: CYP24A1